AGORA2 Moraxella catarrhalis 7169: Pyrimidine synthesis
Organism: Moraxella catarrhalis 7169
9 reactions and 20 genes.
Reactions are grouped by the subsystem they have in other AGORA2 strains.

1. Carbamoyl-Phosphate Synthase (Glutamine-Hydrolysing), EC 6.3.5.5
   2 ATP + L-glutamine + H2O + Bicarbonate -> 2 ADP + Carbamoyl phosphate + L-glutamate + 2 H+ + phosphate  (cytoplasm)
   Genes: 857581.3.1434_1.peg or 857581.3.1439_4.peg
   Rhea 18636; KEGG R00575; MetaNetX MNXR96485

2. aspartate carbamoyltransferase, EC 2.1.3.2
   L-aspartate + Carbamoyl phosphate -> N-Carbamoyl-L-aspartate + H+ + phosphate  (cytoplasm)
   Genes: 857581.3.711_5.peg
   Rhea 20016; KEGG R01397; MetaNetX MNXR96080

3. Dihydroorotase, EC 3.5.2.3
   (S)-dihydroorotate + H2O <-> N-Carbamoyl-L-aspartate + H+  (cytoplasm)
   Genes: 857581.3.1700_6.peg or 857581.3.713_6.peg
   Rhea 24299; KEGG R01993; MetaNetX MNXR97428

4. CTP Synthase (Glutamine), EC 6.3.4.2
   ATP + L-glutamine + H2O + UTP -> ADP + CTP + L-glutamate + 2 H+ + phosphate  (cytoplasm)
   Genes: 857581.3.1687_19.peg
   Rhea 26429; KEGG R00573; MetaNetX MNXR96945

5. dihydoorotic acid dehydrogenase (quinone8), EC 1.3.5.2
   (S)-dihydroorotate + Ubiquinone-8 -> Orotate + Ubiquinol-8  (cytoplasm)
   Genes: 857581.3.1256_12.peg
   MetaNetX MNXR68704

6. Orotidine-5-phosphate pyrophosphate phosphoribosyltransferase, EC 2.4.2.10
   Orotate + 5-Phospho-alpha-D-ribose 1-diphosphate -> Orotidine 5-phosphate + Diphosphate  (cytoplasm)
   Genes: 857581.3.582_13.peg
   MetaNetX MNXR69599

7. Orotidine-5-Phosphate Decarboxylase, EC 4.1.1.23
   H+ + Orotidine 5-phosphate -> CO2 + UMP  (cytoplasm)
   Genes: 857581.3.1205_14.peg
   Rhea 11599; KEGG R00965; MetaNetX MNXR102190

8. dihydroorotic acid (menaquinone-8), EC 1.3.5.2
   (S)-dihydroorotate + Menaquinone 8 -> Menaquinol 8 + Orotate  (cytoplasm)
   Genes: 857581.3.1256_12.peg
   MetaNetX MNXR26702

9. yUMP synthetase, EC 4.2.1.70
   alpha-D-Ribose 5-phosphate + uracil <-> H2O + Pseudouridine 5-phosphate  (cytoplasm)
   Genes: ((WP_003660470.1 or E9G_RS08700) and E9G_RS07320) or ((E9G_RS00175 or DQN50_RS07000 [WP_003657749.1]) and (E9G_RS06255 or WP_003659905.1) and E9G_RS08790 and E9G_RS05415 and E9G_RS01665 and E9G_RS00945)
   MetaNetX MNXR70083

Genes: 857581.3.711_5.peg, 857581.3.1434_1.peg, 857581.3.1439_4.peg, 857581.3.1687_19.peg, 857581.3.1256_12.peg, 857581.3.1700_6.peg, 857581.3.713_6.peg, 857581.3.1205_14.peg, 857581.3.582_13.peg, WP_003660470.1, E9G_RS08700, E9G_RS07320, E9G_RS00175, DQN50_RS07000, E9G_RS06255, WP_003659905.1, E9G_RS08790, E9G_RS05415, E9G_RS01665, E9G_RS00945